output (mishakula-group/BioEMMA_article): glycolate and glyoxylate degradation II
Organism: an organism or community that the file does not name
3 reactions and 5 genes.

1. Glycolate oxidase (rxn08655_c0), EC 1.1.99.14
   Glycolate + Ubiquinone-8 -> Glyoxalate + Ubiquinol-8  (cytosol)
   Genes: BJKHBEAE_02435 and BJKHBEAE_02436 and BJKHBEAE_02437

2. acetyl-CoA:glyoxylate C-acetyltransferase (thioester-hydrolysing, carboxymethyl-forming) (rxn00330_c0), EC 2.3.3.9
   H2O + Glyoxalate + Acetyl-CoA -> H+ + CoA + L-Malate  (cytosol)
   Genes: BJKHBEAE_01696 or BJKHBEAE_02433
   KEGG R00472; MetaNetX MNXR101347

3. Glycolate:(FAD) 2-oxidoreductase (rxn11933_c0), EC 1.1.99.14
   H+ + FAD + Glycolate -> Glyoxalate + FADH2  (cytosol)
   Genes: BJKHBEAE_02435 and BJKHBEAE_02436 and BJKHBEAE_02437